Glycine, serine and threonine metabolism in Sulfurihydrogenibium azorense Az-Fu1
Subsystem of KBase model GCF_000021545.1, a genome-scale metabolic model of Sulfurihydrogenibium azorense Az-Fu1. It holds 14 reactions and 13 genes.
The model file names no subsystems; reactions are grouped by the subsystem or pathway that their identifiers have in BiGG, VMH, KEGG or MetaCyc, so a group may be only a fragment of its pathway.

1. ATP:L-aspartate 4-phosphotransferase (rxn00337_c0), EC 2.7.2.4
   ATP + L-Aspartate <=> ADP + 4-Phospho-L-aspartate  (cytosol)
   Genes: SULAZ_RS07315

2. L-Aspartate-4-semialdehyde:NADP+ oxidoreductase (phosphorylating) (rxn01643_c0), EC 1.2.1.11
   NADPH + H+ + 4-Phospho-L-aspartate => NADP + Phosphate + L-Aspartate4-semialdehyde  (cytosol)
   Genes: SULAZ_RS08120

3. L-Homoserine:NAD+ oxidoreductase (rxn01301_c0), EC 1.1.1.3
   NAD + L-Homoserine <=> NADH + H+ + L-Aspartate4-semialdehyde  (cytosol)
   Genes: SULAZ_RS02015

4. L-Homoserine:NADP+ oxidoreductase (rxn01302_c0), EC 1.1.1.3
   NADP + L-Homoserine <=> NADPH + H+ + L-Aspartate4-semialdehyde  (cytosol)
   Genes: SULAZ_RS02015

5. glycine:oxygen oxidoreductase (deaminating) (rxn00269_c0), EC 1.4.3.19, 1.4.3.2, 1.4.3.3
   H2O + O2 + Glycine => NH3 + H2O2 + Glyoxalate  (cytosol)
   Genes: SULAZ_RS01435

6. ATP:L-homoserine O-phosphotransferase (rxn01300_c0), EC 2.7.1.39
   ATP + L-Homoserine <=> ADP + H+ + O-Phospho-L-homoserine  (cytosol)
   Genes: SULAZ_RS02060

7. O-phospho-L-homoserine phosphate-lyase (adding water;L-threonine-forming) (rxn01069_c0), EC 4.2.3.1, 4.2.99.2
   H2O + O-Phospho-L-homoserine => Phosphate + L-Threonine  (cytosol)
   Genes: SULAZ_RS02370 and SULAZ_RS08160

8. L-threonine ammonia-lyase (2-oxobutanoate-forming) (rxn00737_c0), EC 4.3.1.19
   L-Threonine => NH3 + 2-Oxobutyrate  (cytosol)

9. 3-Phospho-D-glycerate:NAD+ 2-oxidoreductase (rxn01101_c0), EC 1.1.1.95
   NAD + 3-Phosphoglycerate <=> NADH + H+ + 3-Phosphonooxypyruvate  (cytosol)
   Genes: SULAZ_RS08320

10. D-Glycerate:NADP+ 2-oxidoreductase (rxn01013_c0), EC 1.1.1.79, 1.1.1.81
   NADP + Glycerate => NADPH + H+ + Hydroxypyruvate  (cytosol)

11. dihydrolipoylprotein:NAD+ oxidoreductase (rxn06493_c0), EC 1.8.1.4
   NAD + Dihydrolipolprotein <=> NADH + H+ + Lipoylprotein  (cytosol)
   Genes: SULAZ_RS01205 or SULAZ_RS02520 or SULAZ_RS02520

12. 5,10-Methylenetetrahydrofolate:glycine hydroxymethyltransferase (rxn00692_c0), EC 2.1.2.1
   H2O + Glycine + 5-10-Methylenetetrahydrofolate <=> L-Serine + Tetrahydrofolate  (cytosol)
   Genes: SULAZ_RS07230

13. L-serine hydro-lyase [adding 1-C-(indol-3-yl)glycerol 3-phosphate; L-tryptophan and glyceraldehyde-3-phosphate-forming] (rxn01964_c0), EC 4.2.1.20
   L-Serine + Indoleglycerol phosphate => H2O + L-Tryptophan + Glyceraldehyde3-phosphate  (cytosol)
   Genes: SULAZ_RS04145 and SULAZ_RS01860

14. S-aminomethyldihydrolipoylprotein:(6S)-tetrahydrofolate aminomethyltransferase (ammonia-forming) (rxn06600_c0), EC 2.1.2.10
   Tetrahydrofolate + S-Aminomethyldihydrolipoylprotein => NH3 + 5-10-Methylenetetrahydrofolate + Dihydrolipolprotein  (cytosol)
   Genes: SULAZ_RS02520

Genes: SULAZ_RS01205, SULAZ_RS02520, SULAZ_RS07315, SULAZ_RS07230, SULAZ_RS01435, SULAZ_RS02015, SULAZ_RS08120, SULAZ_RS02060, SULAZ_RS02370, SULAZ_RS08160, SULAZ_RS08320, SULAZ_RS04145, SULAZ_RS01860